Cysteine Metabolism in Acinetobacter johnsonii XBB1
Subsystem of EMBL GEMs Acinetobacter johnsonii XBB1, a genome-scale metabolic model of Acinetobacter johnsonii XBB1. It holds 12 reactions and 20 genes.
The model file names no subsystems; reactions are grouped by the subsystem or pathway that their identifiers have in BiGG, VMH, KEGG or MetaCyc, so a group may be only a fragment of its pathway.

1. Alanyl aminopeptidase (cys-gly), EC 3.4.13.18
   Cys-Gly + H2O -> L-Cysteine + Glycine  (cytosol)
   Genes: WP_010325690.1 or WP_058951888.1 or WP_058951927.1

2. Cysteine Desulfhydrase, EC 4.4.1.8
   L-Cysteine + H2O -> Hydrogen sulfide + Ammonium + Pyruvate  (cytosol)
   Genes: WP_004697048.1 or WP_010327594.1

3. Cysteine synthase, EC 2.5.1.65
   O-Acetyl-L-serine + Hydrogen sulfide -> Acetate + L-Cysteine + H+  (cytosol)
   Genes: WP_005400763.1 or WP_010326661.1

4. Cysteine desulfurase
   L-Cysteine -> L-Alanine + Sulfur  (cytosol)
   Genes: WP_058951927.1

5. Sulfate adenyltransferase, EC 2.7.7.4
   ATP + GTP + H2O + Sulfate -> Adenosine 5'-phosphosulfate + GDP + Phosphate + Diphosphate  (cytosol)
   Genes: WP_005399692.1 or (WP_004694369.1 and WP_058952092.1)

6. Adenylyl-sulfate kinase, EC 2.7.1.25
   Adenosine 5'-phosphosulfate + ATP -> ADP + H+ + 3'-Phosphoadenylyl sulfate  (cytosol)
   Genes: WP_058952445.1

7. Phosphoadenylyl-sulfate reductase (thioredoxin), EC 1.8.4.8
   3'-Phosphoadenylyl sulfate + Reduced thioredoxin -> 2 H+ + Adenosine 3',5'-bisphosphate + Sulfite + Oxidized thioredoxin  (cytosol)
   Genes: WP_004692264.1 or WP_010327558.1

8. 3',5'-bisphosphate nucleotidase, EC 3.1.3.7
   H2O + Adenosine 3',5'-bisphosphate -> AMP + Phosphate  (cytosol)
   Genes: WP_005399784.1 or WP_058951777.1

9. Phosphoadenylyl-sulfate reductase (glutaredoxin), EC 1.8.4.8
   Glutaredoxin (reduced) + 3'-Phosphoadenylyl sulfate -> Glutaredoxin (oxidized) + 2 H+ + Adenosine 3',5'-bisphosphate + Sulfite  (cytosol)
   Genes: WP_004693588.1 or WP_005005995.1

10. Serine O-acetyltransferase, EC 2.3.1.30
   Acetyl-CoA + L-Serine <-> O-Acetyl-L-serine + CoA  (cytosol)
   Genes: WP_004696365.1 or WP_058952433.1 or WP_058952435.1

11. O-acetyl-L-serine sulfhydrylase, EC 2.5.1.47
   O-Acetyl-L-serine + Thiosulfate -> Acetate + S-Sulfo-L-cysteine  (cytosol)
   Genes: WP_005400763.1

12. S-sulfo-L-cysteine sulfite lyase
   2 Reduced glutathione + S-Sulfo-L-cysteine -> L-Cysteine + Oxidized glutathione + H+ + Sulfite  (cytosol)